A KEGG organism pathway
Organism: Francisella tularensis subsp. holarctica PHIT-FT049 (Prokaryotes > Bacteria > other Gammaproteobacteria > Francisella)
Genes are placed on KEGG's reference pathway by orthology. The organism may not use every step.

## Reaction sequence 1
1. Chorismate => Anthranilate. Chorismate + Ammonia <=> Anthranilate + Pyruvate + H2O (R00985, EC 4.1.3.27). Catalysed by anthranilate synthase component I: X557_10060; anthranilate synthase component II: X557_06560, X557_10055. Alternatively: Chorismate + L-Glutamine <=> Anthranilate + Pyruvate + L-Glutamate (R00986, EC 4.1.3.27). Catalysed by anthranilate synthase component I: X557_10060; anthranilate synthase component II: X557_06560, X557_10055.
2. Anthranilate => N-(5-Phospho-D-ribosyl)anthranilate. N-(5-Phospho-D-ribosyl)anthranilate + Diphosphate <=> Anthranilate + 5-Phospho-alpha-D-ribose 1-diphosphate (R01073, EC 2.4.2.18). Catalysed by anthranilate phosphoribosyltransferase: X557_10050.
3. N-(5-Phospho-D-ribosyl)anthranilate <=> 1-(2-Carboxyphenylamino)-1-deoxy-D-ribulose 5-phosphate (R03509, EC 5.3.1.24). Catalysed by indole-3-glycerol phosphate synthase / phosphoribosylanthranilate isomerase: X557_10020.
4. 1-(2-Carboxyphenylamino)-1-deoxy-D-ribulose 5-phosphate => Indoleglycerol phosphate. 1-(2-Carboxyphenylamino)-1-deoxy-D-ribulose 5-phosphate <=> Indoleglycerol phosphate + CO2 + H2O (R03508, EC 4.1.1.48). Catalysed by indole-3-glycerol phosphate synthase / phosphoribosylanthranilate isomerase: X557_10020.
5. Indoleglycerol phosphate => L-Tryptophan. L-Serine + Indoleglycerol phosphate <=> L-Tryptophan + D-Glyceraldehyde 3-phosphate + H2O (R02722, EC 4.2.1.20). Catalysed by tryptophan synthase alpha chain: X557_00495; tryptophan synthase beta chain: X557_00500.

## Reaction sequence 2
1. Glycerone phosphate <=> D-Glyceraldehyde 3-phosphate. D-Glyceraldehyde 3-phosphate <=> Glycerone phosphate (R01015, EC 5.3.1.1). Catalysed by triosephosphate isomerase (TIM): X557_09180.
2. D-Glyceraldehyde 3-phosphate <=> 3-Phospho-D-glyceroyl phosphate. D-Glyceraldehyde 3-phosphate + Orthophosphate + NAD+ <=> 3-Phospho-D-glyceroyl phosphate + NADH + H+ (R01061, EC 1.2.1.12). Catalysed by glyceraldehyde 3-phosphate dehydrogenase (phosphorylating): X557_05940.
3. 3-Phospho-D-glyceroyl phosphate <=> 3-Phospho-D-glycerate. ATP + 3-Phospho-D-glycerate <=> ADP + 3-Phospho-D-glyceroyl phosphate (R01512, EC 2.7.2.3). Catalysed by phosphoglycerate kinase: X557_05945.
4. 3-Phospho-D-glycerate <=> 2-Phospho-D-glycerate. 2-Phospho-D-glycerate <=> 3-Phospho-D-glycerate (R01518, EC 5.4.2.12). Catalysed by 2,3-bisphosphoglycerate-independent phosphoglycerate mutase: X557_07695.
5. 2-Phospho-D-glycerate <=> Phosphoenolpyruvate. 2-Phospho-D-glycerate <=> Phosphoenolpyruvate + H2O (R00658, EC 4.2.1.11). Catalysed by enolase 1/2/3: eno (X557_07865).
6. Phosphoenolpyruvate => Pyruvate. ATP + Pyruvate <=> ADP + Phosphoenolpyruvate (R00200, EC 2.7.1.40). Catalysed by pyruvate kinase: X557_05950.

## Reaction sequence 3
1. D-Fructose 6-phosphate + D-Glyceraldehyde 3-phosphate <=> D-Erythrose 4-phosphate + D-Xylulose 5-phosphate (R01067, EC 2.2.1.1). Catalysed by transketolase: X557_05935.
2. D-Erythrose 4-phosphate + D-Fructose 6-phosphate <=> Sedoheptulose 7-phosphate + D-Glyceraldehyde 3-phosphate. Sedoheptulose 7-phosphate + D-Glyceraldehyde 3-phosphate <=> D-Erythrose 4-phosphate + D-Fructose 6-phosphate (R08575, EC 2.2.1.2). Catalysed by transaldolase: X557_05740.
3. Sedoheptulose 7-phosphate + D-Glyceraldehyde 3-phosphate <=> D-Ribose 5-phosphate + D-Xylulose 5-phosphate (R01641, EC 2.2.1.1). Catalysed by transketolase: X557_05935.
4. D-Xylulose 5-phosphate <=> D-Ribulose 5-phosphate. D-Ribulose 5-phosphate <=> D-Xylulose 5-phosphate (R01529, EC 5.1.3.1). Catalysed by ribulose-phosphate 3-epimerase: X557_07425.
5. D-Ribulose 5-phosphate <=> D-Ribose 5-phosphate. D-Ribose 5-phosphate <=> D-Ribulose 5-phosphate (R01056, EC 5.3.1.6). Catalysed by ribose 5-phosphate isomerase A: X557_03955.

## Reaction sequence 4
1. Oxaloacetate + Acetyl-CoA => Citrate. Citrate + CoA <=> Acetyl-CoA + H2O + Oxaloacetate (R00351, EC 2.3.3.1). Catalysed by citrate synthase: gltA (X557_09225).
2. Citrate => Isocitrate. Citrate <=> cis-Aconitate + H2O (R01325, EC 4.2.1.3). Catalysed by aconitate hydratase: X557_09140. Then: Isocitrate <=> cis-Aconitate + H2O (R01900, EC 4.2.1.3). Catalysed by aconitate hydratase: X557_09140. Alternatively: Citrate <=> Isocitrate (R01324, EC 4.2.1.3). Catalysed by aconitate hydratase: X557_09140.
3. Isocitrate => 2-Oxoglutarate. Isocitrate + NADP+ <=> Oxalosuccinate + NADPH + H+ (R01899, EC 1.1.1.42). Catalysed by isocitrate dehydrogenase: X557_03125. Then: Oxalosuccinate <=> 2-Oxoglutarate + CO2 (R00268, EC 1.1.1.42). Catalysed by isocitrate dehydrogenase: X557_03125. Alternatively: Isocitrate + NADP+ <=> 2-Oxoglutarate + CO2 + NADPH + H+ (R00267, EC 1.1.1.42). Catalysed by isocitrate dehydrogenase: X557_03125.

## Reaction sequence 5 (genes listed for only part of it)
1. Pyruvate => (S)-2-Acetolactate. (S)-2-Acetolactate + CO2 <=> 2 Pyruvate (R00226, EC 2.2.1.6). Catalysed by acetolactate synthase I/III small subunit: X557_04795.
2. (S)-2-Acetolactate <=> 3-Hydroxy-3-methyl-2-oxobutanoic acid (R05071, EC 1.1.1.86). Catalysed by ketol-acid reductoisomerase: X557_04800.
3. 3-Hydroxy-3-methyl-2-oxobutanoic acid => (R)-2,3-Dihydroxy-3-methylbutanoate. (R)-2,3-Dihydroxy-3-methylbutanoate + NADP+ <=> 3-Hydroxy-3-methyl-2-oxobutanoic acid + NADPH + H+ (R04440, EC 1.1.1.86). Catalysed by ketol-acid reductoisomerase: X557_04800.
* Alternative to steps 2-3: (S)-2-Acetolactate => (R)-2,3-Dihydroxy-3-methylbutanoate. (R)-2,3-Dihydroxy-3-methylbutanoate + NADP+ <=> (S)-2-Acetolactate + NADPH + H+ (R04439, EC 1.1.1.86). Catalysed by ketol-acid reductoisomerase: X557_04800.
4. (R)-2,3-Dihydroxy-3-methylbutanoate => 3-Methyl-2-oxobutanoic acid. Reaction R04441. No gene is listed for this step.
5. 3-Methyl-2-oxobutanoic acid <=> L-Valine. L-Valine + 2-Oxoglutarate <=> 3-Methyl-2-oxobutanoic acid + L-Glutamate (R01214, EC 2.6.1.42). Catalysed by branched-chain amino acid aminotransferase: X557_00690.
6. New starting compound: 2-Oxobutanoate => (S)-2-Aceto-2-hydroxybutanoate. Pyruvate + 2-Oxobutanoate <=> (S)-2-Aceto-2-hydroxybutanoate + CO2 (R08648, EC 2.2.1.6). Catalysed by acetolactate synthase I/III small subunit: X557_04795.
7. (S)-2-Aceto-2-hydroxybutanoate <=> (R)-3-Hydroxy-3-methyl-2-oxopentanoate (R05069, EC 1.1.1.86). Catalysed by ketol-acid reductoisomerase: X557_04800.
8. (R)-3-Hydroxy-3-methyl-2-oxopentanoate => (R)-2,3-Dihydroxy-3-methylpentanoate. (R)-2,3-Dihydroxy-3-methylpentanoate + NADP+ <=> (R)-3-Hydroxy-3-methyl-2-oxopentanoate + NADPH + H+ (R05068, EC 1.1.1.86). Catalysed by ketol-acid reductoisomerase: X557_04800.
9. (R)-2,3-Dihydroxy-3-methylpentanoate => (S)-3-Methyl-2-oxopentanoic acid. Reaction R05070. No gene is listed for this step.
10. (S)-3-Methyl-2-oxopentanoic acid <=> L-Isoleucine. L-Isoleucine + 2-Oxoglutarate <=> (S)-3-Methyl-2-oxopentanoic acid + L-Glutamate (R02199, EC 2.6.1.42). Catalysed by branched-chain amino acid aminotransferase: X557_00690.

## Reaction sequence 6 (genes listed for only part of it)
1. Phosphoenolpyruvate + D-Erythrose 4-phosphate => 2-Dehydro-3-deoxy-D-arabino-heptonate 7-phosphate. Reaction R01826. No gene is listed for this step.
2. 2-Dehydro-3-deoxy-D-arabino-heptonate 7-phosphate => 3-Dehydroquinate. 2-Dehydro-3-deoxy-D-arabino-heptonate 7-phosphate <=> 3-Dehydroquinate + Orthophosphate (R03083, EC 4.2.3.4). Catalysed by 3-dehydroquinate synthase: X557_04270.
3. 3-Dehydroquinate => 3-Dehydroshikimate. 3-Dehydroquinate <=> 3-Dehydroshikimate + H2O (R03084, EC 4.2.1.10). Catalysed by 3-dehydroquinate dehydratase II: X557_08195.
4. 3-Dehydroshikimate => Shikimate. Shikimate + NADP+ <=> 3-Dehydroshikimate + NADPH + H+ (R02413, EC 1.1.1.25). Catalysed by shikimate dehydrogenase: X557_00930.
5. Shikimate => Shikimate 3-phosphate. ATP + Shikimate <=> ADP + Shikimate 3-phosphate (R02412, EC 2.7.1.71). Catalysed by shikimate kinase: aroK (X557_04265).
6. Shikimate 3-phosphate => 5-O-(1-Carboxyvinyl)-3-phosphoshikimate. Phosphoenolpyruvate + Shikimate 3-phosphate <=> Orthophosphate + 5-O-(1-Carboxyvinyl)-3-phosphoshikimate (R03460, EC 2.5.1.19). Catalysed by 3-phosphoshikimate 1-carboxyvinyltransferase: X557_04495.
7. 5-O-(1-Carboxyvinyl)-3-phosphoshikimate => Chorismate. 5-O-(1-Carboxyvinyl)-3-phosphoshikimate <=> Chorismate + Orthophosphate (R01714, EC 4.2.3.5). Catalysed by chorismate synthase: X557_02015.

## Reaction sequence 7
1. Chorismate <=> Prephenate (R01715, EC 5.4.99.5). Catalysed by chorismate mutase: X557_00245; chorismate mutase: X557_01760.
2. Prephenate => Phenylpyruvate. Prephenate <=> Phenylpyruvate + H2O + CO2 (R01373, EC 4.2.1.51, 4.2.1.91). Catalysed by cyclohexadienyl dehydratase: X557_01000; prephenate dehydratase: X557_06900.
3. Phenylpyruvate => L-Phenylalanine. L-Phenylalanine + 2-Oxoglutarate <=> Phenylpyruvate + L-Glutamate (R00694, EC 2.6.1.1). Catalysed by aspartate aminotransferase: X557_02055, X557_04210.

## Reaction sequence 8 (genes listed for only part of it)
1. L-Aspartate => 4-Phospho-L-aspartate. Reaction R00480. No gene is listed for this step.
2. 4-Phospho-L-aspartate => L-Aspartate 4-semialdehyde. L-Aspartate 4-semialdehyde + Orthophosphate + NADP+ <=> 4-Phospho-L-aspartate + NADPH + H+ (R02291, EC 1.2.1.11). Catalysed by aspartate-semialdehyde dehydrogenase: X557_02655.
3. L-Aspartate 4-semialdehyde => L-Homoserine. Reaction R01773 or R01775. No gene is listed for this step.
4. L-Homoserine => O-Phospho-L-homoserine. ATP + L-Homoserine <=> ADP + O-Phospho-L-homoserine (R01771, EC 2.7.1.39). Catalysed by homoserine kinase: X557_02665.
5. O-Phospho-L-homoserine => L-Threonine. O-Phospho-L-homoserine + H2O <=> L-Threonine + Orthophosphate (R01466, EC 4.2.3.1). Catalysed by threonine synthase: X557_02670.

## Reaction sequence 9 (genes listed for only part of it)
1. 3-Phospho-D-glycerate <=> 3-Phosphonooxypyruvate. 3-Phospho-D-glycerate + NAD+ <=> 3-Phosphonooxypyruvate + NADH + H+ (R01513, EC 1.1.1.95). Catalysed by D-3-phosphoglycerate dehydrogenase / 2-oxoglutarate reductase: X557_03825.
2. 3-Phosphonooxypyruvate <=> O-Phospho-L-serine. O-Phospho-L-serine + 2-Oxoglutarate <=> 3-Phosphonooxypyruvate + L-Glutamate (R04173, EC 2.6.1.52). Catalysed by phosphoserine aminotransferase: X557_05295.
3. O-Phospho-L-serine => L-Serine. Reaction R00582. No gene is listed for this step.

## Further reactions
* meso-2,6-Diaminoheptanedioate => L-Lysine. meso-2,6-Diaminoheptanedioate <=> L-Lysine + CO2 (R00451, EC 4.1.1.20). Catalysed by diaminopimelate decarboxylase: X557_01445, X557_09465.
* L-Methionine => S-Adenosyl-L-methionine. Orthophosphate + Diphosphate + S-Adenosyl-L-methionine <=> ATP + L-Methionine + H2O (R00177, EC 2.5.1.6). Catalysed by S-adenosylmethionine synthetase: X557_08965.
* D-Fructose 1,6-bisphosphate <=> D-Glyceraldehyde 3-phosphate. D-Fructose 1,6-bisphosphate <=> Glycerone phosphate + D-Glyceraldehyde 3-phosphate (R01068, EC 4.1.2.13). Catalysed by fructose-bisphosphate aldolase, class II: X557_05955.
* (S)-1-Pyrroline-5-carboxylate => L-Proline. L-Proline + NADP+ <=> (S)-1-Pyrroline-5-carboxylate + NADPH + H+ (R01251, EC 1.5.1.2). Catalysed by pyrroline-5-carboxylate reductase: X557_02945.
* 3-(4-Hydroxyphenyl)pyruvate => L-Tyrosine. L-Tyrosine + 2-Oxoglutarate <=> 3-(4-Hydroxyphenyl)pyruvate + L-Glutamate (R00734, EC 2.6.1.1). Catalysed by aspartate aminotransferase: X557_02055, X557_04210.
* L-Arogenate => L-Phenylalanine. L-Arogenate <=> L-Phenylalanine + H2O + CO2 (R00691, EC 4.2.1.51, 4.2.1.91). Catalysed by cyclohexadienyl dehydratase: X557_01000; prephenate dehydratase: X557_06900.
* D-Ribose 5-phosphate => 5-Phospho-alpha-D-ribose 1-diphosphate. ATP + D-Ribose 5-phosphate <=> AMP + 5-Phospho-alpha-D-ribose 1-diphosphate (R01049, EC 2.7.6.1). Catalysed by ribose-phosphate pyrophosphokinase: X557_04960.
* 3-Methyl-2-oxobutanoic acid => alpha-Isopropylmalate. alpha-Isopropylmalate + CoA <=> Acetyl-CoA + 3-Methyl-2-oxobutanoic acid + H2O (R01213, EC 2.3.3.13). Catalysed by 2-isopropylmalate synthase: X557_00685.
* L-Aspartate <=> Oxaloacetate. L-Aspartate + 2-Oxoglutarate <=> Oxaloacetate + L-Glutamate (R00355, EC 2.6.1.1). Catalysed by aspartate aminotransferase: X557_02055, X557_04210.
* L-Aspartate => L-Asparagine. ATP + L-Aspartate + L-Glutamine + H2O <=> AMP + Diphosphate + L-Asparagine + L-Glutamate (R00578, EC 6.3.5.4). Catalysed by asparagine synthase (glutamine-hydrolysing): X557_03185.
* L-Glutamate => L-Glutamine. ATP + L-Glutamate + Ammonia <=> ADP + Orthophosphate + L-Glutamine (R00253, EC 6.3.1.2). Catalysed by glutamine synthetase: X557_09725.
* Glycine <=> L-Serine. 5,10-Methylenetetrahydrofolate + Glycine + H2O <=> Tetrahydrofolate + L-Serine (R00945, EC 2.1.2.1). Catalysed by glycine hydroxymethyltransferase: glyA (X557_03770).
* L-Serine => Pyruvate. L-Serine <=> Pyruvate + Ammonia (R00220, EC 4.3.1.17). Catalysed by L-serine dehydratase: X557_06890.
* (S)-1-Pyrroline-5-carboxylate => L-Proline. L-Proline + NAD+ <=> (S)-1-Pyrroline-5-carboxylate + NADH + H+ (R01248, EC 1.5.1.2). Catalysed by pyrroline-5-carboxylate reductase: X557_02945.
* L-Leucine <=> 4-Methyl-2-oxopentanoate. L-Leucine + 2-Oxoglutarate <=> 4-Methyl-2-oxopentanoate + L-Glutamate (R01090, EC 2.6.1.42). Catalysed by branched-chain amino acid aminotransferase: X557_00690.

The pathway described above: Biosynthesis of amino acids - Francisella tularensis subsp. holarctica PHIT-FT049
KEGG pathway fto01230
Class: Pathway map

This map presents a modular architecture of the biosynthesis pathways of twenty amino acids, which may be viewed as consisting of the core part and its extensions. The core part is the KEGG module for conversion of three-carbon compounds from glyceraldehyde-3P to pyruvate, together with the pathways around serine and glycine. This KEGG module is the most conserved one in the KEGG MODULE database and is found in almost all the completely sequenced genomes. The extensions are the pathways containing the reaction modules RM001, RM033, RM032, and RM002 for biosynthesis of branched-chain amino acids (left) and basic amino acids (bottom), and the pathways for biosynthesis of histidine and aromatic amino acids (top right). It is interesting to note that the so-called essential amino acids that cannot be synthesized in human and other organisms generally appear in these extensions. Furthermore, the bottom extension of basic amino acids appears to be most divergent containing multiple pathways for lysine biosynthesis and multiple gene sets for arginine biosynthesis.

## Modules complete in this genome
* Tryptophan biosynthesis, chorismate => tryptophan (M00023)
* Citrate cycle, first carbon oxidation, oxaloacetate => 2-oxoglutarate (M00010)
* Glycolysis, core module involving three-carbon compounds (M00002)
* PRPP biosynthesis, ribose-5P => PRPP (M00005)
* Pentose phosphate pathway, non-oxidative phase, fructose-6P => ribose-5P (M00007)
